De Novo Triacylglycerol Biosynthesis TG(i-19:0/i-24:0/21:0) (PW149143)

Organism: Mus musculus
Category: Metabolic
Propagated by homology from PW040722

Summary
A triglyceride (TG, triacylglycerol, TAG, or triacylglyceride) is an ester derived from glycerol and three fatty acids. Triglycerides are the main constituents of body fat in humans and other animals, as well as vegetable fat. They are also present in the blood to enable the bidirectional transference of adipose fat and blood glucose from the liver, and are a major component of human skin oils. (Wikipedia) De novo biosynthesis of triglycerides is also known as the phosphatidic acid pathway, and it is mainly associated with the liver and adipose tissue. All membrane-localized enzymes are coloured dark green in the image. First, dihydroxyacetone phosphate (or glycerone phosphate) from glycolysis is used by the cytosolic enzyme glycerol-3-phosphate dehydrogenase [NAD(+)] to synthesize sn-glycerol 3-phosphate. Second, the mitochondrial outer membrane enzyme glycerol-3-phosphate acyltransferase esterifies an acyl-group to the sn-1 position of sn-glycerol 3-phosphate to form 1-acyl-sn-glycerol 3-phosphate (lysophosphatidic acid or LPA). The next three steps are localized to the endoplasmic reticulum membrane. The enzyme 1-acyl-sn-glycerol-3-phosphate acyltransferase converts LPA into phosphatidic acid (1,2-diacyl-sn-glycerol 3-phosphate) by esterifying an acyl-group to the sn-2 position of the glycerol backbone. Next, magnesium-dependent phosphatidate phosphatase catalyzes the conversion of phosphatidic acid into diacylglycerol. Last, the enzyme diacylglycerol O-acyltransferase synthesizes triacylglycerol from diacylglycerol and a fatty acyl-CoA.

Proteins
Glycerol-3-phosphate dehydrogenase [NAD(+)], cytoplasmic (Gpd1, P13707)

Metabolites
Coenzyme A; DG(i-19:0/i-24:0/0:0); Dihydroxyacetone phosphate; Glycerol 3-phosphate; Heneicosanoyl-CoA; Hydrogen Ion; Isononadecanoyl-CoA; Isotetracosanoyl-CoA; LysoPA(i-19:0/0:0); NAD; NADH; PA(i-19:0/i-24:0); Phosphate; TG(i-19:0/i-24:0/21:0); Water

Reactions among these elements
1. Dihydroxyacetone phosphate + NADH => Glycerol 3-phosphate + NAD; catalysed by Glycerol-3-phosphate dehydrogenase [NAD(+)], cytoplasmic (Gpd1)
2. Isononadecanoyl-CoA + Glycerol 3-phosphate => Coenzyme A + LysoPA(i-19:0/0:0); catalysed by Glycerol-3-phosphate acyltransferase (Gpam), glycerol-3-phosphate acyltransferase
3. LysoPA(i-19:0/0:0) + Isotetracosanoyl-CoA => Coenzyme A + PA(i-19:0/i-24:0); catalysed by 1-Acyl-sn-glycerol-3-phosphate acyltransferase (Agpat2)
4. PA(i-19:0/i-24:0) + Water => DG(i-19:0/i-24:0/0:0) + Phosphate; catalysed by Phosphatidate phosphatase (Lpin1)
5. DG(i-19:0/i-24:0/0:0) + Heneicosanoyl-CoA => TG(i-19:0/i-24:0/21:0) + Coenzyme A; catalysed by Diacylglycerol O-acyltransferase